One subsystem of 1263013.0 (lanl/friendlyNets), a genome-scale metabolic model of Firmicutes bacterium CAG:240: 4 reactions and 3 genes.
The model file names no subsystems; reactions are grouped by the subsystem or pathway that their identifiers have in BiGG, VMH, KEGG or MetaCyc, so a group may be only a fragment of its pathway.

1. 2-Amino-4-hydroxy-6-(erythro-1,2,3-trihydroxypropyl) dihydropteridine triphosphate hydrolase, EC 3.5.4.16
   2,5-Diamino-6-(5'-triphosphoryl-3',4'-trihydroxy-2'-oxopentyl)- amino-4-oxopyrimidine => 7,8-Dihydroneopterin 3'-triphosphate + H2O  (cytosol)
   Genes: CDB43778.1

2. 2-Amino-4-hydroxy-6-(erythro-1,2,3-trihydroxypropyl) dihydropteridine triphosphate phosphohydrolase (alkaline optimum), EC 3.1.3.1
   3 H2O + 7,8-Dihydroneopterin 3'-triphosphate => Dihydroneopterin + 3 Phosphate + 3 H+  (cytosol)
   Genes: CDB44667.1

3. 7,8-dihydropteroate:L-glutamate ligase (ADP-forming), EC 6.3.2.12, 6.3.2.17
   Dihydropteroate + ATP + L-Glutamate => ADP + Phosphate + H+ + Dihydrofolate  (cytosol)
   Genes: CDB44810.1 and CDB44810.1

4. Tetrahydrofolate:L-glutamate gamma-ligase (ADP-forming), EC 6.3.2.17
   ATP + L-Glutamate + Tetrahydrofolate => THF-L-glutamate + ADP + Phosphate + H+  (cytosol)
   Genes: CDB44810.1

Subsystem: Folate biosynthesis